One subsystem of Path2Models BMID000000142247, a genome-scale metabolic model of Phaeobacter gallaeciensis (strain 2.10): 26 reactions and 28 genes.
The model assigns no subsystems; reactions are grouped by the KEGG pathway of their KEGG reaction, so a group may be only a fragment of its pathway. Arrows are two-way because the pipeline did not curate directions.

1. oxalosuccinate carboxy-lyase (2-oxoglutarate-forming), EC 1.1.1.41, 1.1.1.42, 4.1.1.-
   H(+) + oxalatosuccinate(3-) <=> CO(2) + 2-oxoglutarate  (intracellular)
   Genes: PGA2_c26340

2. R00621, EC 1.2.4.2
   2 H(+) + 2-oxoglutarate + Thiamine diphosphate <=> CO(2) + 3-Carboxy-1-hydroxypropyl-ThPP  (intracellular)
   Genes: PGA2_c03170 or PGA2_95p350 or PGA2_c03140 or PGA2_c03160 or PGA2_c17190

3. R03316, EC 1.2.4.2
   [Dihydrolipoyllysine-residue succinyltransferase] S-succinyldihydrolipoyllysine + Thiamine diphosphate <=> 3-Carboxy-1-hydroxypropyl-ThPP + Enzyme N6-(lipoyl)lysine  (intracellular)
   Genes: PGA2_c03170 or PGA2_95p350 or PGA2_c03140 or PGA2_c03160 or PGA2_c17190

4. R03270, EC 1.2.4.1
   H(+) + [Dihydrolipoyllysine-residue acetyltransferase] S-acetyldihydrolipoyllysine + Thiamine diphosphate <=> 2-Hydroxyethyl-ThPP + Enzyme N6-(lipoyl)lysine  (intracellular)
   Genes: PGA2_c16420 or PGA2_c17350 or PGA2_c17360 or PGA2_95p350 or PGA2_c03140 or PGA2_c17190 or PGA2_c17370

5. pyruvate:thiamin diphosphate acetaldehydetransferase (decarboxylating), EC 1.2.4.1, 2.2.1.6, 4.1.1.1
   H(+) + H(+) + pyruvate + Thiamine diphosphate <=> CO(2) + 2-Hydroxyethyl-ThPP  (intracellular)
   Genes: PGA2_c16420 or PGA2_c17350 or PGA2_c17360 or PGA2_239p2050 or PGA2_c12330 or PGA2_c19100 or PGA2_c19110 or PGA2_95p350 or PGA2_c03140 or PGA2_c17190 or PGA2_c17370

6. ATP:oxaloacetate carboxy-lyase (transphosphorylating;phosphoenolpyruvate-forming), EC 4.1.1.49
   CO(2) + ADP + phosphoenolpyruvate <=> ATP + oxaloacetate  (intracellular)
   Genes: PGA2_c29750

7. acetyl-CoA:oxaloacetate C-acetyltransferase (thioester-hydrolysing), EC 2.3.3.1, 2.3.3.3, 4.1.3.7
   H2O + acetyl-CoA(4-) + oxaloacetate <=> H(+) + CoA + citrate  (intracellular)
   Genes: PGA2_c16800 or PGA2_c26800

8. citrate hydro-lyase (cis-aconitate-forming), EC 4.2.1.3, 4.2.1.4
   H2O + cis-aconitate(3-) <=> citrate  (intracellular)
   Genes: PGA2_c17920

9. acetyl-CoA:oxaloacetate C-acetyltransferase [(pro-S)-carboxymethyl-forming, ADP-phosphorylating], EC 2.3.3.8, 4.1.3.6
   CoA + citrate + ATP <=> acetyl-CoA(4-) + oxaloacetate + ADP + phosphate  (intracellular)
   Genes: PGA2_c16800 or PGA2_c26800

10. acetyl-CoA:enzyme N6-(dihydrolipoyl)lysine S-acetyltransferase, EC 2.3.1.12
   dihydrolipoylprotein + acetyl-CoA(4-) <=> CoA + [Dihydrolipoyllysine-residue acetyltransferase] S-acetyldihydrolipoyllysine  (intracellular)
   Genes: PGA2_c17370 or PGA2_95p350 or PGA2_c03140 or PGA2_c16420 or PGA2_c17190 or PGA2_c17350 or PGA2_c17360

11. pyruvate:ferredoxin 2-oxidoreductase (CoA-acetylating), EC 1.2.7.-, 1.2.7.1
   H(+) + CO(2) + reduced ferredoxin + acetyl-CoA(4-) <=> CoA + oxidized ferredoxin + pyruvate  (intracellular)
   Genes: PGA2_95p350 or PGA2_c03140 or PGA2_c16420 or PGA2_c17190 or PGA2_c17350 or PGA2_c17360 or PGA2_c17370

12. 2-oxoglutarate:ferredoxin oxidoreductase (decarboxylating), EC 1.2.7.3
   2 H(+) + CO(2) + 2 reduced ferredoxin + succinyl-CoA(5-) <=> CoA + 2 oxidized ferredoxin + 2-oxoglutarate  (intracellular)
   Genes: PGA2_95p350 or PGA2_c03140 or PGA2_c03160 or PGA2_c03170 or PGA2_c17190

13. Isocitrate:NAD+ oxidoreductase (decarboxylating), EC 1.1.1.286, 1.1.1.41
   NAD(+) + isocitrate(3-) <=> NADH(2-) + CO(2) + 2-oxoglutarate  (intracellular)
   Genes: PGA2_c26340

14. GTP:oxaloacetate carboxy-lyase (adding GTP;phosphoenolpyruvate-forming), EC 4.1.1.32
   H(+) + oxaloacetate + GTP <=> CO(2) + GDP(2-) + phosphoenolpyruvate  (intracellular)
   Genes: PGA2_c29750

15. ITP:oxaloacetate carboxy-lyase (adding ITP; phosphoenolpyruvate-forming), EC 4.1.1.32, 4.1.1.49
   H(+) + CO(2) + phosphoenolpyruvate + IDP <=> ITP(3-) + oxaloacetate  (intracellular)
   Genes: PGA2_c29750

16. Succinate:CoA ligase (IDP-forming), EC 6.2.1.4
   H(+) + phosphate + IDP + succinyl-CoA(5-) <=> CoA + succinate(2-) + ITP(3-)  (intracellular)
   Genes: PGA2_c03180 or PGA2_c03190

17. Succinate:CoA ligase (ADP-forming), EC 6.2.1.4, 6.2.1.5
   ADP + phosphate + succinyl-CoA(5-) <=> CoA + succinate(2-) + ATP  (intracellular)
   Genes: PGA2_c03180 or PGA2_c03190

18. Succinate:CoA ligase (GDP-forming), EC 6.2.1.4
   H(+) + CoA + succinate(2-) + GTP <=> GDP(2-) + phosphate + succinyl-CoA(5-)  (intracellular)
   Genes: PGA2_c03180 or PGA2_c03190

19. succinyl-CoA:enzyme N6-(dihydrolipoyl)lysine S-succinyltransferase, EC 2.3.1.61
   dihydrolipoylprotein + succinyl-CoA(5-) <=> CoA + [Dihydrolipoyllysine-residue succinyltransferase] S-succinyldihydrolipoyllysine  (intracellular)
   Genes: PGA2_c03160 or PGA2_95p350 or PGA2_c03140 or PGA2_c03170 or PGA2_c17190

20. Succinate:ubiquinone oxidoreductase, EC 1.3.5.1
   succinate(2-) + Ubiquinone <=> Ubiquinol + fumarate(2-)  (intracellular)
   Genes: PGA2_c03300 or PGA2_c03310 or PGA2_c03320 or PGA2_c03340

21. (S)-malate hydro-lyase (fumarate-forming), EC 4.2.1.2
   H2O + fumarate(2-) <=> (S)-malate  (intracellular)
   Genes: PGA2_c13450

22. (S)-malate:NAD+ oxidoreductase, EC 1.1.1.299, 1.1.1.37, 1.1.1.38
   H(+) + NADH(2-) + oxaloacetate <=> NAD(+) + (S)-malate  (intracellular)
   Genes: PGA2_c03210

23. enzyme N6-(dihydrolipoyl)lysine:NAD+ oxidoreductase, EC 1.8.1.4
   H(+) + NADH(2-) + Enzyme N6-(lipoyl)lysine <=> dihydrolipoylprotein + NAD(+)  (intracellular)
   Genes: PGA2_95p350 or PGA2_c03140 or PGA2_c17190 or PGA2_c03160 or PGA2_c03170 or PGA2_c31900 or PGA2_c16420 or PGA2_c17350 or PGA2_c17360 or PGA2_c17370

24. Pyruvate:carbon-dioxide ligase (ADP-forming), EC 6.4.1.1
   pyruvate + ATP + bicarbonate <=> H(+) + oxaloacetate + ADP + phosphate  (intracellular)
   Genes: PGA2_c09310

25. Isocitrate:NADP+ oxidoreductase, EC 1.1.1.42
   H(+) + oxalatosuccinate(3-) + NADPH <=> NADP(+) + isocitrate(3-)  (intracellular)
   Genes: PGA2_c26340

26. isocitrate hydro-lyase (cis-aconitate-forming), EC 4.2.1.3
   H2O + cis-aconitate(3-) <=> isocitrate(3-)  (intracellular)
   Genes: PGA2_c17920

Genes: PGA2_c16420, PGA2_c17350, PGA2_c17360, PGA2_239p2050, PGA2_c12330, PGA2_c19100, PGA2_c19110, PGA2_95p350, PGA2_c03140, PGA2_c17190, PGA2_c17370, PGA2_c03160, PGA2_c03170, PGA2_c31900, PGA2_c29750, PGA2_c03180, PGA2_c03190, PGA2_c26340, PGA2_c13450, PGA2_c17920, PGA2_c16800, PGA2_c26800, PGA2_c03210, PGA2_c09310, PGA2_c03300, PGA2_c03310, PGA2_c03320, PGA2_c03340

Subsystem: Citrate cycle (TCA cycle)